Organism: Escherichia coli APEC O1
Category: Metabolite Pathway / Metabolic
Propagated by homology from SMP0002120

Description
2-oxoglutarate dehydrogenase complex is consisted of oxoglutarate decarboxylase, dihydrolipoyl succinyltransferase and dihydrolipoyl dehydrogenase), which is a rate-limiting enzyme of the citric acid cycle (TCA cycle) in prokaryote. The reaction that catalyzed by 2-oxoglutarate dehydrogenase complex can be generalized as 2-oxoglutarate + coenzyme A + NAD+ → succinyl-CoA + CO2 + NADH. During the OGDHC reaction cycle, 2-oxoglutarate is bound and decarboxylated by E1(o), a thiamin-diphosphate cofactor containing enzyme. The succinyl group is transferred to the lipoyl domain of E2(o) where it is carried to the active site and transferred to coenzyme A, forming succinyl-CoA. During this transfer the lipoyl group is reduced to dihydrolipoyl. The succinyl-CoA is released and the lipoyl domain of E2(o) is oxidized by E3 via transfer of protons to NAD, forming NADH and regenerating the lipoyl group back to lipoyllysine for another cycle. Under aerobic growth conditions the OGDHC not only catalyzes a key reaction in the TCA cycle, it also provides succinyl-CoA for methionine and lysine biosynthesis, the latter pathway also leading to peptidoglycan biosynthesis. The synthesis of the OGDHC is repressed by anaerobiosis and is also subject to glucose repression. It is induced by aerobic growth on acetate. (EcoCyc)

References
PMID 6376123, PMID 8905232, PMID 9278503, PMID 6376124, PMID 6352260, PMID 8202364

Pathway: 2-Oxoglutarate Decarboxylation to Succinyl-CoA (SMP0347136, PW352891)